Metabolism of other amino acids in Homo sapiens
Subsystem of blankName (saracardoso/Metabolic_Models), a genome-scale metabolic model of Homo sapiens. It holds 12 reactions and 9 genes.

- ATP + H+ + selenate -> adenylylselenate + PPi in the cytosol. MAR07128 (EC 2.7.7.4), encoded by PAPSS1 or PAPSS2.
- adenylylselenate + ATP -> 3-phosphoadenylylselenate + ADP + H+ in the cytosol. MAR07129 (EC 2.7.1.25), encoded by PAPSS1 or PAPSS2.
- 3-phosphoadenylylselenate + NADPH -> H+ + NADP+ + PAP + selenite in the cytosol. MAR07130, no gene assigned.
- 4 H+ + 3 NADPH + selenite <-> 3 H2O + 3 NADP+ + selenide in the cytosol. MAR07131 (EC 1.8.1.9), encoded by TXNRD2 or TXNRD3 or TXNRD1.
- alanine + H+ + pyridoxal-phosphate + selenide <-> pyridoxine-phosphate + selenocysteine in the cytosol. MAR07133 (EC 4.4.1.16), encoded by SCLY.
- H+ + SAH + se-methyl-L-selenocysteine <-> SAM + selenocysteine in the cytosol. MAR07140 (EC 2.1.1.9), no gene assigned.
- H2O + selenomethionine <-> 2-oxobutyrate + H+ + methaneselenol + NH3 in the cytosol. MAR07137 (EC 4.4.1.1), encoded by CTH.
- H2O + se-methyl-L-selenocysteine -> H+ + methaneselenol + NH3 + pyruvate in the cytosol. MAR07141 (EC 4.4.1.16), encoded by SCLY.
- D-alanine + H2O + O2 -> H+ + H2O2 + NH3 + pyruvate in the peroxisome. MAR07647 (EC 1.4.3.3), encoded by DAO.
- D-arginine + H2O + O2 -> 5-guanidino-2-oxopentanoate + H+ + H2O2 + NH3 in the peroxisome. MAR08689 (EC 1.4.3.3), encoded by DAO.
- D-ornithine + H2O + O2 -> 5-amino-2-oxopentanoic acid + H+ + H2O2 + NH3 in the peroxisome. MAR08690 (EC 1.4.3.3), encoded by DAO.
- H+ + hypotaurine + NADH + O2 -> H2O + NAD+ + taurine in the cytosol. MAR13083, encoded by FMO1. PMID 32156684. Closed in the default model.